# Cardiolipin Biosynthesis CL(18:1(9Z)/18:1(11Z)/18:1(11Z)/18:1(11Z)) (SMP0084812, PW085830)

Organism: Caenorhabditis elegans
Category: Metabolic

## Summary
Cardiolipin (CL) is an important component of the inner mitochondrial membrane where it constitutes about 20% of the total lipid composition. It is essential for the optimal function of numerous enzymes that are involved in mitochondrial energy metabolism (Wikipedia). Cardiolipin biosynthesis occurs mainly in the mitochondria, but there also exists an alternative synthesis route for CDP-diacylglycerol that takes place in the endoplasmic reticulum. This second route may supplement this pathway. All membrane-localized enzymes are coloured dark green in the image. First, dihydroxyacetone phosphate (or glycerone phosphate) from glycolysis is used by the cytosolic enzyme glycerol-3-phosphate dehydrogenase [NAD(+)] to synthesize sn-glycerol 3-phosphate. Second, the mitochondrial outer membrane enzyme glycerol-3-phosphate acyltransferase esterifies an acyl-group to the sn-1 position of sn-glycerol 3-phosphate to form 1-acyl-sn-glycerol 3-phosphate (lysophosphatidic acid or LPA). Third, the enzyme 1-acyl-sn-glycerol-3-phosphate acyltransferase converts LPA into phosphatidic acid (PA or 1,2-diacyl-sn-glycerol 3-phosphate) by esterifying an acyl-group to the sn-2 position of the glycerol backbone. PA is then transferred to the inner mitochondrial membrane to continue cardiolipin synthesis. Fourth, magnesium-dependent phosphatidate cytidylyltransferase catalyzes the conversion of PA into CDP-diacylglycerol. Fifth, CDP-diacylglycerol--glycerol-3-phosphate 3-phosphatidyltransferase synthesizes phosphatidylglycerophosphate (PGP). Sixth, phosphatidylglycerophosphatase and protein-tyrosine phosphatase dephosphorylates PGP to form phosphatidylglycerol (PG). Last, cardiolipin synthase catalyzes the synthesis of cardiolipin by transferring a phosphatidyl group from a second CDP-diacylglycerol to PG.

## Reactions
1. NADH + Dihydroxyacetone phosphate + Hydrogen Ion => NAD + Glycerol 3-phosphate; enzyme: Glycerol-3-phosphate dehydrogenase [NAD(+)], cytoplasmic (gpdh-2)
2. Oleoyl-CoA + Glycerol 3-phosphate => Coenzyme A + LPA(18:1(9Z)/0:0); enzyme: Probable glycerol-3-phosphate acyltransferase, mitochondrial (acl-6)
3. LPA(18:1(9Z)/0:0) + cis-Vaccenoyl-CoA => Coenzyme A + PA(18:1(9Z)/18:1(11Z)); enzyme: Putative 1-acyl-sn-glycerol-3-phosphate acyltransferase acl-1 (acl-1)
4. Transport: PA(18:1(9Z)/18:1(11Z)) [Mitochondrial Outer Membrane] => PA(18:1(9Z)/18:1(11Z)) [Mitochondrial Inner Membrane]
5. Cytidine triphosphate + PA(18:1(9Z)/18:1(11Z)) => CDP-DG(18:1(9Z)/18:1(11Z)) + Pyrophosphate; enzyme: Phosphatidate cytidylyltransferase (cdgs-1); EC 2.7.7.41
6. CDP-DG(18:1(9Z)/18:1(11Z)) + Glycerol 3-phosphate => Cytidine monophosphate + PGP(18:1(9Z)/18:1(11Z)); enzyme: CDP-diacylglycerol--glycerol-3-phosphate 3-phosphatidyltransferase (pgs-1); EC 2.7.8.5
7. Water + PGP(18:1(9Z)/18:1(11Z)) => PG(18:1(9Z)/18:1(11Z)) + Phosphate; enzyme: Uncharacterized protein (F13D11.3)
8. PG(18:1(9Z)/18:1(11Z)) + CDP-DG(18:1(11Z)/18:1(11Z)) => Cytidine monophosphate + CL(18:1(9Z)/18:1(11Z)/18:1(11Z)/18:1(11Z)); enzyme: Probable cardiolipin synthase (CMP-forming) (crls-1)

## Linked pathways
Glycolysis via Dihydroxyacetone phosphate

## Proteins
Probable glycerol-3-phosphate dehydrogenase 2 (gpdh-2, P34517); Probable cardiolipin synthase (CMP-forming) (crls-1, O01916); Uncharacterized protein (F13D11.3, Q19388); CDP-diacylglycerol--glycerol-3-phosphate 3-phosphatidyltransferase (pgs-1, Q9BL79); Phosphatidate cytidylyltransferase (cdgs-1, P53439); Putative 1-acyl-sn-glycerol-3-phosphate acyltransferase acl-1 (acl-1, Q93841); Probable glycerol-3-phosphate acyltransferase, mitochondrial (acl-6, Q22949)

## Metabolites
CDP-DG(18:1(11Z)/18:1(11Z)); CDP-DG(18:1(9Z)/18:1(11Z)); CL(18:1(9Z)/18:1(11Z)/18:1(11Z)/18:1(11Z)); Coenzyme A; Cytidine monophosphate; Cytidine triphosphate; Dihydroxyacetone phosphate; Glycerol 3-phosphate; Hydrogen Ion; LPA(18:1(9Z)/0:0); NAD; NADH; Oleoyl-CoA; PA(18:1(9Z)/18:1(11Z)); PG(18:1(9Z)/18:1(11Z)); PGP(18:1(9Z)/18:1(11Z)); Phosphate; Pyrophosphate; Water; cis-Vaccenoyl-CoA